Pathway: Metabolic pathways - Aquimarina sp. ERC-38 (part 3 of 6)
KEGG pathway aqe01100
Organism: Aquimarina sp. ERC-38 (Prokaryotes > Bacteria > Bacteroidota > Aquimarina)
Genes are placed on KEGG's reference pathway by orthology. The organism may not use every step.

beta-Oxidation (module M00087, partly present):
Step 16: 3-Oxodecanoyl-CoA <=> Octanoyl-CoA + Acetyl-CoA. Octanoyl-CoA + Acetyl-CoA <=> CoA + 3-Oxodecanoyl-CoA (R03778, EC 2.3.1.16). Catalysed by acetyl-CoA acyltransferase: NBT05_16310.
Step 17: Octanoyl-CoA <=> trans-Oct-2-enoyl-CoA. Reaction R03777. No gene is listed for this step.
Step 18: trans-Oct-2-enoyl-CoA <=> (S)-3-Hydroxyoctanoyl-CoA. (S)-3-Hydroxyoctanoyl-CoA <=> trans-Oct-2-enoyl-CoA + H2O (R04746, EC 4.2.1.17). Catalysed by enoyl-CoA hydratase: NBT05_00075.
Step 19: (S)-3-Hydroxyoctanoyl-CoA <=> 3-Oxooctanoyl-CoA. (S)-3-Hydroxyoctanoyl-CoA + NAD+ <=> 3-Oxooctanoyl-CoA + NADH + H+ (R04745, EC 1.1.1.35). Catalysed by 3-hydroxyacyl-CoA dehydrogenase: NBT05_16300.
Step 20: 3-Oxooctanoyl-CoA <=> Hexanoyl-CoA + Acetyl-CoA. Hexanoyl-CoA + Acetyl-CoA <=> CoA + 3-Oxooctanoyl-CoA (R04747, EC 2.3.1.16). Catalysed by acetyl-CoA acyltransferase: NBT05_16310.
Step 21: Hexanoyl-CoA <=> trans-Hex-2-enoyl-CoA. Reaction R04751. No gene is listed for this step.
Step 22: trans-Hex-2-enoyl-CoA <=> (S)-Hydroxyhexanoyl-CoA. (S)-Hydroxyhexanoyl-CoA <=> trans-Hex-2-enoyl-CoA + H2O (R04749, EC 4.2.1.17). Catalysed by enoyl-CoA hydratase: NBT05_00075.
Step 23: (S)-Hydroxyhexanoyl-CoA <=> 3-Oxohexanoyl-CoA. (S)-Hydroxyhexanoyl-CoA + NAD+ <=> 3-Oxohexanoyl-CoA + NADH + H+ (R04748, EC 1.1.1.35). Catalysed by 3-hydroxyacyl-CoA dehydrogenase: NBT05_16300.
Step 24: 3-Oxohexanoyl-CoA <=> Butanoyl-CoA + Acetyl-CoA. Acetyl-CoA + Butanoyl-CoA <=> CoA + 3-Oxohexanoyl-CoA (R01177, EC 2.3.1.16, 2.3.1.9). Catalysed by acetyl-CoA C-acetyltransferase: NBT05_14805; acetyl-CoA acyltransferase: NBT05_16310.
Step 25: Butanoyl-CoA <=> Crotonoyl-CoA. Reaction R01175. No gene is listed for this step.
Step 26: Crotonoyl-CoA <=> (S)-3-Hydroxybutanoyl-CoA. (S)-3-Hydroxybutanoyl-CoA <=> Crotonoyl-CoA + H2O (R03026, EC 4.2.1.150, 4.2.1.17). Catalysed by enoyl-CoA hydratase: NBT05_00075; short-chain-enoyl-CoA hydratase: NBT05_05785.
Step 27: (S)-3-Hydroxybutanoyl-CoA <=> Acetoacetyl-CoA. (S)-3-Hydroxybutanoyl-CoA + NAD+ <=> Acetoacetyl-CoA + NADH + H+ (R01975, EC 1.1.1.35). Catalysed by 3-hydroxyacyl-CoA dehydrogenase: NBT05_16300.
Step 28: Acetoacetyl-CoA <=> Acetyl-CoA. 2 Acetyl-CoA <=> CoA + Acetoacetyl-CoA (R00238, EC 2.3.1.16, 2.3.1.9). Catalysed by acetyl-CoA C-acetyltransferase: NBT05_14805; acetyl-CoA acyltransferase: NBT05_16310.

Tetrahydrofolate biosynthesis, GTP => THF (module M00126, partly present):
Step 1: GTP <=> Formamidopyrimidine nucleoside triphosphate. GTP + H2O <=> Formamidopyrimidine nucleoside triphosphate (R00428, EC 3.5.4.16). Catalysed by GTP cyclohydrolase IA: folE (NBT05_12055), folE (NBT05_16815).
Step 2: Formamidopyrimidine nucleoside triphosphate <=> 2,5-Diaminopyrimidine nucleoside triphosphate. Formamidopyrimidine nucleoside triphosphate + H2O <=> 2,5-Diaminopyrimidine nucleoside triphosphate + Formate (R05046, EC 3.5.4.16). Catalysed by GTP cyclohydrolase IA: folE.
Step 3: 2,5-Diaminopyrimidine nucleoside triphosphate <=> 2,5-Diamino-6-(5'-triphosphoryl-3',4'-trihydroxy-2'-oxopentyl)-amino-4-oxopyrimidine (R05048, EC 3.5.4.16). Catalysed by GTP cyclohydrolase IA: folE.
Step 4: 2,5-Diamino-6-(5'-triphosphoryl-3',4'-trihydroxy-2'-oxopentyl)-amino-4-oxopyrimidine <=> 7,8-Dihydroneopterin 3'-triphosphate. 7,8-Dihydroneopterin 3'-triphosphate + H2O <=> 2,5-Diamino-6-(5'-triphosphoryl-3',4'-trihydroxy-2'-oxopentyl)-amino-4-oxopyrimidine (R04639, EC 3.5.4.16). Catalysed by GTP cyclohydrolase IA: folE.
Step 5: 7,8-Dihydroneopterin 3'-triphosphate <=> Dihydroneopterin phosphate. Reaction R04638. No gene is listed for this step.
Step 6: Dihydroneopterin phosphate <=> 7,8-Dihydroneopterin. Reaction R04621. No gene is listed for this step.
Alternative to steps 5-6: 7,8-Dihydroneopterin 3'-triphosphate <=> 7,8-Dihydroneopterin. 7,8-Dihydroneopterin 3'-triphosphate + 3 H2O <=> 7,8-Dihydroneopterin + 3 Orthophosphate (R04620, EC 3.1.3.1). Catalysed by alkaline phosphatase D: NBT05_07865, NBT05_15790.
Step 7: 7,8-Dihydroneopterin <=> 6-(Hydroxymethyl)-7,8-dihydropterin. 7,8-Dihydroneopterin <=> Glycolaldehyde + 6-(Hydroxymethyl)-7,8-dihydropterin (R03504, EC 4.1.2.25). Catalysed by 7,8-dihydroneopterin aldolase/epimerase/oxygenase: folB (NBT05_05040).
Step 8: 6-(Hydroxymethyl)-7,8-dihydropterin <=> 6-Hydroxymethyl-7,8-dihydropterin diphosphate. Reaction R03503. No gene is listed for this step.
Step 9: From the product of step 7: 6-(Hydroxymethyl)-7,8-dihydropterin <=> Dihydropteroate. 6-(Hydroxymethyl)-7,8-dihydropterin + 4-Aminobenzoate <=> Dihydropteroate + H2O (R03066, EC 2.5.1.15). Catalysed by dihydropteroate synthase: folP (NBT05_00735).
Step 10: From the product of step 8: 6-Hydroxymethyl-7,8-dihydropterin diphosphate <=> Dihydropteroate. 6-Hydroxymethyl-7,8-dihydropterin diphosphate + 4-Aminobenzoate <=> Diphosphate + Dihydropteroate (R03067, EC 2.5.1.15). Catalysed by dihydropteroate synthase: folP.
Step 11: Dihydropteroate <=> Dihydrofolate. ATP + Dihydropteroate + L-Glutamate <=> ADP + Orthophosphate + Dihydrofolate (R02237, EC 6.3.2.12, 6.3.2.17). Catalysed by dihydrofolate synthase / folylpolyglutamate synthase: NBT05_07835.
Step 12: Dihydrofolate <=> Tetrahydrofolate. Tetrahydrofolate + NAD+ <=> Dihydrofolate + NADH + H+ (R00936, EC 1.5.1.3). Catalysed by dihydrofolate reductase: NBT05_00880. Alternatively: Tetrahydrofolate + NADP+ <=> Dihydrofolate + NADPH + H+ (R00939, EC 1.5.1.3). Catalysed by dihydrofolate reductase: NBT05_00880.

Pentose phosphate pathway (Pentose phosphate cycle) (module M00004, partly present):
Step 1: beta-D-Glucose 6-phosphate <=> D-Glucono-1,5-lactone 6-phosphate. Reaction R02736 or R10907. No gene is listed for this step.
Step 2: D-Glucono-1,5-lactone 6-phosphate <=> 6-Phospho-D-gluconate. D-Glucono-1,5-lactone 6-phosphate + H2O <=> 6-Phospho-D-gluconate (R02035, EC 3.1.1.31). Catalysed by 6-phosphogluconolactonase: NBT05_17870.
Step 3: 6-Phospho-D-gluconate <=> D-Ribulose 5-phosphate. 6-Phospho-D-gluconate + NADP+ <=> D-Ribulose 5-phosphate + CO2 + NADPH + H+ (R01528, EC 1.1.1.44). Catalysed by 6-phosphogluconate dehydrogenase: gnd (NBT05_14700). Alternatively: 6-Phospho-D-gluconate + NAD+ <=> D-Ribulose 5-phosphate + CO2 + NADH + H+ (R10221, EC 1.1.1.343). Catalysed by 6-phosphogluconate dehydrogenase: gnd.
Step 4: D-Ribulose 5-phosphate <=> D-Xylulose 5-phosphate. Reaction R01529 (rpe), as in step 4 of module M00007.
Step 5: From the product of step 3: D-Ribulose 5-phosphate <=> D-Ribose 5-phosphate. Reaction R01056 (rpiB), as in step 5 of module M00007.
Step 6: D-Ribose 5-phosphate + D-Xylulose 5-phosphate <=> Sedoheptulose 7-phosphate + D-Glyceraldehyde 3-phosphate. Reaction R01641 (NBT05_18325, NBT05_18330), as in step 3 of module M00007.
Step 7: Sedoheptulose 7-phosphate + D-Glyceraldehyde 3-phosphate <=> D-Erythrose 4-phosphate + D-Fructose 6-phosphate. Reaction R08575 (fsa), as in step 2 of module M00007.
Step 8: D-Erythrose 4-phosphate + D-Xylulose 5-phosphate <=> D-Fructose 6-phosphate + D-Glyceraldehyde 3-phosphate. Reaction R01067 (NBT05_18325, NBT05_18330), as in step 1 of module M00007.
Step 9: D-Fructose 6-phosphate <=> alpha-D-Glucose 6-phosphate. alpha-D-Glucose 6-phosphate <=> D-Fructose 6-phosphate (R13199, EC 5.3.1.9). Catalysed by glucose-6-phosphate isomerase: pgi (NBT05_06535).
Step 10: alpha-D-Glucose 6-phosphate <=> beta-D-Glucose 6-phosphate (R02739, EC 5.3.1.9). Catalysed by glucose-6-phosphate isomerase: pgi.

KDO2-lipid A biosynthesis, Raetz pathway, LpxL-LpxM type (module M00060, partly present):
Step 1: UDP-N-acetyl-alpha-D-glucosamine <=> UDP-3-O-(3-hydroxytetradecanoyl)-N-acetylglucosamine. (3R)-3-Hydroxytetradecanoyl-[acyl-carrier protein] + UDP-N-acetyl-alpha-D-glucosamine <=> Acyl-carrier protein + UDP-3-O-(3-hydroxytetradecanoyl)-N-acetylglucosamine (R04567, EC 2.3.1.129). Catalysed by UDP-N-acetylglucosamine acyltransferase: lpxA (NBT05_11085).
Step 2: UDP-3-O-(3-hydroxytetradecanoyl)-N-acetylglucosamine <=> UDP-3-O-(3-hydroxytetradecanoyl)-D-glucosamine. UDP-3-O-(3-hydroxytetradecanoyl)-N-acetylglucosamine + H2O <=> UDP-3-O-(3-hydroxytetradecanoyl)-D-glucosamine + Acetate (R04587, EC 3.5.1.108). Catalysed by UDP-3-O-[3-hydroxymyristoyl] N-acetylglucosamine deacetylase / 3-hydroxyacyl-[acyl-carrier-protein] dehydratase: NBT05_11080.
Step 3: UDP-3-O-(3-hydroxytetradecanoyl)-D-glucosamine <=> UDP-2,3-bis(3-hydroxytetradecanoyl)glucosamine. UDP-3-O-(3-hydroxytetradecanoyl)-D-glucosamine + (3R)-3-Hydroxytetradecanoyl-[acyl-carrier protein] <=> UDP-2,3-bis(3-hydroxytetradecanoyl)glucosamine + Acyl-carrier protein (R04550, EC 2.3.1.191). Catalysed by UDP-3-O-[3-hydroxymyristoyl] glucosamine N-acyltransferase: lpxD (NBT05_11075), NBT05_11095.
Step 4: UDP-2,3-bis(3-hydroxytetradecanoyl)glucosamine <=> Lipid X. UDP-2,3-bis(3-hydroxytetradecanoyl)glucosamine + H2O <=> UMP + Lipid X (R04549, EC 3.6.1.54). Catalysed by UDP-2,3-diacylglucosamine hydrolase: NBT05_04470.
Step 5: UDP-2,3-bis(3-hydroxytetradecanoyl)glucosamine + Lipid X <=> Lipid A disaccharide. UDP-2,3-bis(3-hydroxytetradecanoyl)glucosamine + Lipid X <=> UDP + Lipid A disaccharide (R04606, EC 2.4.1.182). Catalysed by lipid-A-disaccharide synthase: lpxB (NBT05_02150).
Step 6: Lipid A disaccharide <=> 2,3,2'3'-Tetrakis(3-hydroxytetradecanoyl)-D-glucosaminyl-1,6-beta-D-glucosamine 1,4'-bisphosphate. ATP + Lipid A disaccharide <=> ADP + 2,3,2'3'-Tetrakis(3-hydroxytetradecanoyl)-D-glucosaminyl-1,6-beta-D-glucosamine 1,4'-bisphosphate (R04657, EC 2.7.1.130). Catalysed by tetraacyldisaccharide 4'-kinase: lpxK (NBT05_16755).
Step 7: 2,3,2'3'-Tetrakis(3-hydroxytetradecanoyl)-D-glucosaminyl-1,6-beta-D-glucosamine 1,4'-bisphosphate <=> 3-Deoxy-D-manno-octulosonyl-lipid IV(A). 2,3,2'3'-Tetrakis(3-hydroxytetradecanoyl)-D-glucosaminyl-1,6-beta-D-glucosamine 1,4'-bisphosphate + CMP-3-deoxy-D-manno-octulosonate <=> 3-Deoxy-D-manno-octulosonyl-lipid IV(A) + CMP (R04658, EC 2.4.99.12). Catalysed by 3-deoxy-D-manno-octulosonic-acid transferase: NBT05_00715.
Step 8: 3-Deoxy-D-manno-octulosonyl-lipid IV(A) <=> KDO2-lipid IVA. 3-Deoxy-D-manno-octulosonyl-lipid IV(A) + CMP-3-deoxy-D-manno-octulosonate <=> KDO2-lipid IVA + CMP (R05074, EC 2.4.99.13). Catalysed by 3-deoxy-D-manno-octulosonic-acid transferase: NBT05_00715.
Step 9: KDO2-lipid IVA <=> Lauroyl-KDO2-lipid IV(A). Dodecanoyl-[acyl-carrier protein] + KDO2-lipid IVA <=> Lauroyl-KDO2-lipid IV(A) + Acyl-carrier protein (R05146, EC 2.3.1.241). Catalysed by Kdo2-lipid IVA lauroyltransferase/acyltransferase: NBT05_12975.
Step 10: Lauroyl-KDO2-lipid IV(A) <=> KDO2-lipid A. Reaction R05075. No gene is listed for this step.

Glycolysis (Embden-Meyerhof pathway), glucose => pyruvate (module M00001, partly present):
Step 1: alpha-D-Glucose <=> alpha-D-Glucose 6-phosphate. Reaction R01786 or R02189 or R09085. No gene is listed for this step.
Step 2: alpha-D-Glucose 6-phosphate <=> D-Fructose 6-phosphate. Reaction R13199 (pgi), as in step 9 of module M00004.
Step 3: D-Fructose 6-phosphate <=> D-Fructose 1,6-bisphosphate. ATP + D-Fructose 6-phosphate <=> ADP + D-Fructose 1,6-bisphosphate (R00756, EC 2.7.1.11). Catalysed by 6-phosphofructokinase 1: pfkA (NBT05_12190), pfkA (NBT05_13825).
Step 4: D-Fructose 1,6-bisphosphate <=> Glycerone phosphate + D-Glyceraldehyde 3-phosphate. Reaction R01068 (fbaA), as in step 7 of module M00003.
Step 5: Glycerone phosphate <=> D-Glyceraldehyde 3-phosphate. Reaction R01015 (tpiA), as in step 6 of module M00003.
Step 6: D-Glyceraldehyde 3-phosphate <=> 3-Phospho-D-glyceroyl phosphate. Reaction R01061 (NBT05_10215, gap), as in step 5 of module M00003.
Step 7: 3-Phospho-D-glyceroyl phosphate <=> 3-Phospho-D-glycerate. Reaction R01512 (NBT05_05135), as in step 4 of module M00003.
Step 8: 3-Phospho-D-glycerate <=> 2-Phospho-D-glycerate. Reaction R01518 (gpmI), as in step 3 of module M00003.
Step 9: 2-Phospho-D-glycerate <=> Phosphoenolpyruvate. Reaction R00658 (eno), as in step 2 of module M00003.
Step 10: Phosphoenolpyruvate <=> Pyruvate. ATP + Pyruvate <=> ADP + Phosphoenolpyruvate (R00200, EC 2.7.1.40). Catalysed by pyruvate kinase: pyk (NBT05_04815).

Lysine biosynthesis, succinyl-DAP pathway, aspartate => lysine (module M00016, partly present):
Step 1: L-Aspartate <=> 4-Phospho-L-aspartate. Reaction R00480 (NBT05_12570, thrA), as in step 1 of module M00527.
Step 2: 4-Phospho-L-aspartate <=> L-Aspartate 4-semialdehyde. Reaction R02291 (NBT05_04570), as in step 2 of module M00527.
Step 3: L-Aspartate 4-semialdehyde <=> (2S,4S)-4-Hydroxy-2,3,4,5-tetrahydrodipicolinate. Reaction R10147 (dapA), as in step 3 of module M00527.
Step 4: (2S,4S)-4-Hydroxy-2,3,4,5-tetrahydrodipicolinate <=> 2,3,4,5-Tetrahydrodipicolinate. Reaction R04198 (dapB), as in step 4 of module M00527. Alternatively: Reaction R04199 (dapB), as in step 4 of module M00527.
Step 5: 2,3,4,5-Tetrahydrodipicolinate <=> N-Succinyl-2-L-amino-6-oxoheptanedioate. Succinyl-CoA + 2,3,4,5-Tetrahydrodipicolinate + H2O <=> CoA + N-Succinyl-2-L-amino-6-oxoheptanedioate (R04365, EC 2.3.1.117). Catalysed by 2,3,4,5-tetrahydropyridine-2,6-dicarboxylate N-succinyltransferase: NBT05_16210.
Step 6: N-Succinyl-2-L-amino-6-oxoheptanedioate <=> N-Succinyl-LL-2,6-diaminoheptanedioate. N-Succinyl-LL-2,6-diaminoheptanedioate + 2-Oxoglutarate <=> N-Succinyl-2-L-amino-6-oxoheptanedioate + L-Glutamate (R04475, EC 2.6.1.17). Catalysed by acetylornithine/N-succinyldiaminopimelate aminotransferase: NBT05_13235, NBT05_16090.
Step 7: N-Succinyl-LL-2,6-diaminoheptanedioate <=> LL-2,6-Diaminoheptanedioate. Reaction R02734. No gene is listed for this step.
Step 8: LL-2,6-Diaminoheptanedioate <=> meso-2,6-Diaminoheptanedioate. Reaction R02735 (dapF), as in step 6 of module M00527.
Step 9: meso-2,6-Diaminoheptanedioate <=> L-Lysine. Reaction R00451 (lysA), as in step 7 of module M00527.

Reductive citrate cycle (Arnon-Buchanan cycle) (module M00173, partly present):
Step 1: Acetyl-CoA <=> Pyruvate. Reaction R01196 or R10866. No gene is listed for this step.
Step 2: Pyruvate <=> Phosphoenolpyruvate. Reaction R00199 or R00206. No gene is listed for this step.
Step 3: Phosphoenolpyruvate <=> Oxaloacetate. Orthophosphate + Oxaloacetate <=> H2O + Phosphoenolpyruvate + CO2 (R00345, EC 4.1.1.31). Catalysed by phosphoenolpyruvate carboxylase: NBT05_13575.
Alternative to steps 2-3: Pyruvate <=> Oxaloacetate. ATP + Pyruvate + HCO3- <=> ADP + Orthophosphate + Oxaloacetate (R00344, EC 6.4.1.1). Catalysed by pyruvate carboxylase: NBT05_17545.
Step 4: Oxaloacetate <=> (S)-Malate. Reaction R00342 (mdh), as in step 10 of module M00009.
Step 5: (S)-Malate <=> Fumarate. Reaction R01082 (fumC), as in step 9 of module M00009.
Step 6: Fumarate <=> Succinate. Reaction R02164 (NBT05_05515, NBT05_05525, NBT05_05510), as in step 8 of module M00009.
Step 7: Succinate <=> Succinyl-CoA. Reaction R00405 (sucD, sucC), as in step 7 of module M00009.
Step 8: Succinyl-CoA <=> 2-Oxoglutarate. Reaction R01197. No gene is listed for this step.
Step 9: 2-Oxoglutarate <=> Isocitrate. Reaction R00267 (NBT05_16455), as in step 3 of module M00009.
Step 10: Isocitrate <=> cis-Aconitate. Reaction R01900 (NBT05_15885), as in step 2 of module M00009.
Step 11: cis-Aconitate <=> Citrate. Reaction R01325 (NBT05_15885), as in step 2 of module M00009.
Step 12: Citrate <=> (3S)-Citryl-CoA. Reaction R01322. No gene is listed for this step.
Step 13: (3S)-Citryl-CoA <=> Oxaloacetate + Acetyl-CoA. Reaction R00354. No gene is listed for this step.

Riboflavin biosynthesis, plants and bacteria, GTP => riboflavin/FMN/FAD (module M00125, partly present):
Step 1: GTP <=> 2,5-Diamino-6-(5-phospho-D-ribosylamino)pyrimidin-4(3H)-one. GTP + 4 H2O <=> Formate + 2,5-Diamino-6-(5-phospho-D-ribosylamino)pyrimidin-4(3H)-one + 2 Orthophosphate (R00425, EC 3.5.4.25). Catalysed by 3,4-dihydroxy 2-butanone 4-phosphate synthase / GTP cyclohydrolase II: ribB (NBT05_12240).
Step 2: 2,5-Diamino-6-(5-phospho-D-ribosylamino)pyrimidin-4(3H)-one <=> 5-Amino-6-(5'-phosphoribosylamino)uracil. 2,5-Diamino-6-(5-phospho-D-ribosylamino)pyrimidin-4(3H)-one + H2O <=> 5-Amino-6-(5'-phosphoribosylamino)uracil + Ammonia (R03459, EC 3.5.4.26). Catalysed by diaminohydroxyphosphoribosylaminopyrimidine deaminase / 5-amino-6-(5-phosphoribosylamino)uracil reductase: ribD (NBT05_10285).
Step 3: 5-Amino-6-(5'-phosphoribosylamino)uracil <=> 5-Amino-6-(5'-phospho-D-ribitylamino)uracil. 5-Amino-6-(5'-phospho-D-ribitylamino)uracil + NADP+ <=> 5-Amino-6-(5'-phosphoribosylamino)uracil + NADPH + H+ (R03458, EC 1.1.1.193). Catalysed by diaminohydroxyphosphoribosylaminopyrimidine deaminase / 5-amino-6-(5-phosphoribosylamino)uracil reductase: ribD.
Step 4: 5-Amino-6-(5'-phospho-D-ribitylamino)uracil <=> 5-Amino-6-(1-D-ribitylamino)uracil. Reaction R07280. No gene is listed for this step.
Step 5: New starting compound: D-Ribulose 5-phosphate <=> L-3,4-Dihydroxybutan-2-one 4-phosphate. D-Ribulose 5-phosphate <=> L-3,4-Dihydroxybutan-2-one 4-phosphate + Formate (R07281, EC 4.1.99.12). Catalysed by 3,4-dihydroxy 2-butanone 4-phosphate synthase / GTP cyclohydrolase II: ribB.
Step 6: 5-Amino-6-(1-D-ribitylamino)uracil + L-3,4-Dihydroxybutan-2-one 4-phosphate <=> 6,7-Dimethyl-8-(D-ribityl)lumazine. 5-Amino-6-(1-D-ribitylamino)uracil + L-3,4-Dihydroxybutan-2-one 4-phosphate <=> 6,7-Dimethyl-8-(D-ribityl)lumazine + 2 H2O + Orthophosphate (R04457, EC 2.5.1.78). Catalysed by 6,7-dimethyl-8-ribityllumazine synthase: ribH (NBT05_13420).
Step 7: 6,7-Dimethyl-8-(D-ribityl)lumazine <=> Riboflavin. 2 6,7-Dimethyl-8-(D-ribityl)lumazine <=> Riboflavin + 5-Amino-6-(1-D-ribitylamino)uracil (R00066, EC 2.5.1.9). Catalysed by riboflavin synthase: NBT05_04210.
Step 8: Riboflavin <=> FMN. ATP + Riboflavin <=> ADP + FMN (R00549, EC 2.7.1.26). Catalysed by riboflavin kinase / FMN adenylyltransferase: NBT05_02425.
Step 9: FMN <=> FAD. ATP + FMN <=> Diphosphate + FAD (R00161, EC 2.7.7.2). Catalysed by riboflavin kinase / FMN adenylyltransferase: NBT05_02425.

Menaquinone biosynthesis, chorismate (+ polyprenyl-PP) => menaquinol (module M00116, partly present):
Step 1: Chorismate <=> Isochorismate (R01717, EC 5.4.4.2). Catalysed by isochorismate synthase: NBT05_11175.
Step 2: Isochorismate <=> 2-Succinyl-5-enolpyruvyl-6-hydroxy-3-cyclohexene-1-carboxylate. Isochorismate + 2-Oxoglutarate <=> 2-Succinyl-5-enolpyruvyl-6-hydroxy-3-cyclohexene-1-carboxylate + CO2 (R08165, EC 2.2.1.9). Catalysed by 2-succinyl-5-enolpyruvyl-6-hydroxy-3-cyclohexene-1-carboxylate synthase: menD (NBT05_11180).
Step 3: 2-Succinyl-5-enolpyruvyl-6-hydroxy-3-cyclohexene-1-carboxylate <=> (1R,6R)-6-Hydroxy-2-succinylcyclohexa-2,4-diene-1-carboxylate. Reaction R08166. No gene is listed for this step.
Step 4: (1R,6R)-6-Hydroxy-2-succinylcyclohexa-2,4-diene-1-carboxylate <=> 2-Succinylbenzoate. 2-Succinylbenzoate + H2O <=> (1R,6R)-6-Hydroxy-2-succinylcyclohexa-2,4-diene-1-carboxylate (R04031, EC 4.2.1.113). Catalysed by o-succinylbenzoate synthase: menC (NBT05_14770).
Step 5: 2-Succinylbenzoate <=> 2-Succinylbenzoyl-CoA. ATP + 2-Succinylbenzoate + CoA <=> AMP + Diphosphate + 2-Succinylbenzoyl-CoA (R04030, EC 6.2.1.26). Catalysed by o-succinylbenzoate---CoA ligase: NBT05_14760.
Step 6: 2-Succinylbenzoyl-CoA <=> 1,4-Dihydroxy-2-naphthoyl-CoA. 2-Succinylbenzoyl-CoA <=> 1,4-Dihydroxy-2-naphthoyl-CoA + H2O (R07263, EC 4.1.3.36). Catalysed by naphthoate synthase: NBT05_11200.
Step 7: 1,4-Dihydroxy-2-naphthoyl-CoA <=> 1,4-Dihydroxy-2-naphthoate. 1,4-Dihydroxy-2-naphthoyl-CoA + H2O <=> 1,4-Dihydroxy-2-naphthoate + CoA (R07262, EC 3.1.2.28). Catalysed by 1,4-dihydroxy-2-naphthoyl-CoA hydrolase: NBT05_11170.
Step 8: 1,4-Dihydroxy-2-naphthoate + all-trans-Polyprenyl diphosphate <=> Demethylmenaquinol. all-trans-Polyprenyl diphosphate + 1,4-Dihydroxy-2-naphthoate <=> Demethylmenaquinol + Diphosphate + CO2 (R10757, EC 2.5.1.74). Catalysed by 1,4-dihydroxy-2-naphthoate polyprenyltransferase: menA (NBT05_14775).
Step 9: Demethylmenaquinol <=> Menaquinol. Demethylmenaquinol + S-Adenosyl-L-methionine <=> Menaquinol + S-Adenosyl-L-homocysteine (R09736, EC 2.1.1.163). Catalysed by demethylmenaquinone methyltransferase / 2-methoxy-6-polyprenyl-1,4-benzoquinol methylase: ubiE (NBT05_08745).

Pimeloyl-ACP biosynthesis, BioC-BioH pathway, malonyl-ACP => pimeloyl-ACP (module M00572, partly present):
Step 1: Malonyl-[acyl-carrier protein] <=> Malonyl-[acp] methyl ester. Reaction R09543. No gene is listed for this step.
Step 2: Malonyl-[acp] methyl ester <=> 3-Ketoglutaryl-[acp] methyl ester. Malonyl-[acp] methyl ester + Malonyl-[acyl-carrier protein] <=> 3-Ketoglutaryl-[acp] methyl ester + CO2 + Acyl-carrier protein (R10115, EC 2.3.1.179, 2.3.1.41). Catalysed by 3-oxoacyl-[acyl-carrier-protein] synthase I: NBT05_14365; 3-oxoacyl-[acyl-carrier-protein] synthase II: fabF.
Step 3: 3-Ketoglutaryl-[acp] methyl ester <=> 3-Hydroxyglutaryl-[acp] methyl ester. 3-Ketoglutaryl-[acp] methyl ester + NADPH + H+ <=> 3-Hydroxyglutaryl-[acp] methyl ester + NADP+ (R10116, EC 1.1.1.100). Catalysed by 3-oxoacyl-[acyl-carrier protein] reductase: fabG.
Step 4: 3-Hydroxyglutaryl-[acp] methyl ester <=> Enoylglutaryl-[acp] methyl ester. 3-Hydroxyglutaryl-[acp] methyl ester <=> Enoylglutaryl-[acp] methyl ester + H2O (R10117, EC 4.2.1.59). Catalysed by 3-hydroxyacyl-[acyl-carrier-protein] dehydratase: NBT05_14360.
Step 5: Enoylglutaryl-[acp] methyl ester <=> Glutaryl-[acp] methyl ester. Enoylglutaryl-[acp] methyl ester + NADPH + H+ <=> Glutaryl-[acp] methyl ester + NADP+ (R10118, EC 1.3.1.10). Catalysed by enoyl-[acyl-carrier protein] reductase I: NBT05_10355.
Step 6: Glutaryl-[acp] methyl ester <=> 3-Ketopimeloyl-[acp] methyl ester. Glutaryl-[acp] methyl ester + Malonyl-[acyl-carrier protein] <=> 3-Ketopimeloyl-[acp] methyl ester + CO2 + Acyl-carrier protein (R10119, EC 2.3.1.179, 2.3.1.41). Catalysed by 3-oxoacyl-[acyl-carrier-protein] synthase I: NBT05_14365; 3-oxoacyl-[acyl-carrier-protein] synthase II: fabF.
Step 7: 3-Ketopimeloyl-[acp] methyl ester <=> 3-Hydroxypimeloyl-[acp] methyl ester. 3-Ketopimeloyl-[acp] methyl ester + NADPH + H+ <=> 3-Hydroxypimeloyl-[acp] methyl ester + NADP+ (R10120, EC 1.1.1.100). Catalysed by 3-oxoacyl-[acyl-carrier protein] reductase: fabG.
Step 8: 3-Hydroxypimeloyl-[acp] methyl ester <=> Enoylpimeloyl-[acp] methyl ester. 3-Hydroxypimeloyl-[acp] methyl ester <=> Enoylpimeloyl-[acp] methyl ester + H2O (R10121, EC 4.2.1.59). Catalysed by 3-hydroxyacyl-[acyl-carrier-protein] dehydratase: NBT05_14360.
Step 9: Enoylpimeloyl-[acp] methyl ester <=> Pimeloyl-[acyl-carrier protein] methyl ester. Enoylpimeloyl-[acp] methyl ester + NADPH + H+ <=> Pimeloyl-[acyl-carrier protein] methyl ester + NADP+ (R10122, EC 1.3.1.10). Catalysed by enoyl-[acyl-carrier protein] reductase I: NBT05_10355.
Step 10: Pimeloyl-[acyl-carrier protein] methyl ester <=> Pimeloyl-[acyl-carrier protein]. Reaction R09725. No gene is listed for this step.

Methionine biosynthesis, aspartate => homoserine => methionine (module M00017, partly present):
Step 1: L-Aspartate <=> 4-Phospho-L-aspartate. Reaction R00480 (NBT05_12570, thrA), as in step 1 of module M00527.
Step 2: 4-Phospho-L-aspartate <=> L-Aspartate 4-semialdehyde. Reaction R02291 (NBT05_04570), as in step 2 of module M00527.
Step 3: L-Aspartate 4-semialdehyde <=> L-Homoserine. Reaction R01773 (thrA), as in step 3 of module M00018. Alternatively: Reaction R01775 (thrA), as in step 3 of module M00018.
Step 4: L-Homoserine <=> O-Succinyl-L-homoserine. Reaction R01777. No gene is listed for this step.
Step 5: O-Succinyl-L-homoserine <=> L-Cystathionine. Reaction R03260. No gene is listed for this step.
Step 6: From the product of step 3: L-Homoserine <=> O-Phospho-L-homoserine. Reaction R01771 (NBT05_11030), as in step 4 of module M00018.
Step 7: O-Phospho-L-homoserine <=> L-Cystathionine. Reaction R13363. No gene is listed for this step.
Step 8: L-Cystathionine <=> L-Homocysteine. L-Cystathionine + H2O <=> L-Homocysteine + Ammonia + Pyruvate (R01286, EC 4.4.1.13). Catalysed by cysteine-S-conjugate beta-lyase: NBT05_06135.
Step 9: L-Homocysteine <=> L-Methionine. 5-Methyltetrahydrofolate + L-Homocysteine <=> Tetrahydrofolate + L-Methionine (R00946, EC 2.1.1.13). Catalysed by 5-methyltetrahydrofolate--homocysteine methyltransferase: metH (NBT05_00570), NBT05_00580.

Cobalamin biosynthesis, cobyrinate a,c-diamide => cobalamin (module M00122, partly present):
Step 1: Cob(II)yrinate a,c diamide <=> Adenosyl cobyrinate a,c diamide. 2 ATP + 2 Cob(II)yrinate a,c diamide + [Reduced NADPH---hemoprotein reductase] <=> 2 Triphosphate + 2 Adenosyl cobyrinate a,c diamide + [Oxidized NADPH---hemoprotein reductase] (R12184, EC 2.5.1.17). Catalysed by cob(I)alamin adenosyltransferase: NBT05_10000.
Step 2: Adenosyl cobyrinate a,c diamide <=> Adenosyl cobyrinate hexaamide. Reaction R05225. No gene is listed for this step.
Step 3: Adenosyl cobyrinate hexaamide <=> Adenosyl cobinamide. Reaction R07302. No gene is listed for this step.
Step 4: Adenosyl cobinamide <=> Adenosyl cobinamide phosphate. Adenosyl cobinamide + ATP <=> Adenosyl cobinamide phosphate + ADP (R05221, EC 2.7.1.156). Catalysed by adenosylcobinamide kinase / adenosylcobinamide-phosphate guanylyltransferase: NBT05_17775. Alternatively: Adenosyl cobinamide + GTP <=> Adenosyl cobinamide phosphate + GDP (R06558, EC 2.7.1.156). Catalysed by adenosylcobinamide kinase / adenosylcobinamide-phosphate guanylyltransferase: NBT05_17775.
Step 5: Adenosyl cobinamide phosphate <=> Adenosine-GDP-cobinamide. Adenosyl cobinamide phosphate + GTP <=> Adenosine-GDP-cobinamide + Diphosphate (R05222, EC 2.7.7.62). Catalysed by adenosylcobinamide kinase / adenosylcobinamide-phosphate guanylyltransferase: NBT05_17775.
Step 6: New starting compound: Dimethylbenzimidazole <=> N1-(5-Phospho-alpha-D-ribosyl)-5,6-dimethylbenzimidazole. Nicotinate D-ribonucleotide + Dimethylbenzimidazole <=> Nicotinate + N1-(5-Phospho-alpha-D-ribosyl)-5,6-dimethylbenzimidazole + H+ (R04148, EC 2.4.2.21). Catalysed by nicotinate-nucleotide--dimethylbenzimidazole phosphoribosyltransferase: cobT (NBT05_17780).
Step 7: N1-(5-Phospho-alpha-D-ribosyl)-5,6-dimethylbenzimidazole <=> alpha-Ribazole. N1-(5-Phospho-alpha-D-ribosyl)-5,6-dimethylbenzimidazole + H2O <=> alpha-Ribazole + Orthophosphate (R04594, EC 3.1.3.73). Catalysed by alpha-ribazole phosphatase: cobC (NBT05_17790).
Step 8: Adenosine-GDP-cobinamide + alpha-Ribazole <=> Cobamide coenzyme. Cobamide coenzyme + GMP <=> Adenosine-GDP-cobinamide + alpha-Ribazole (R05223, EC 2.7.8.26). Catalysed by adenosylcobinamide-GDP ribazoletransferase: NBT05_17785.

Siroheme biosynthesis, glutamyl-tRNA => siroheme (module M00846, partly present):
Step 1: L-Glutamyl-tRNA(Glu) <=> (S)-4-Amino-5-oxopentanoate. Reaction R04109 (hemA), as in step 2 of module M00121.
Step 2: (S)-4-Amino-5-oxopentanoate <=> 5-Aminolevulinate. Reaction R02272 (hemL), as in step 3 of module M00121.
Step 3: 5-Aminolevulinate <=> Porphobilinogen. Reaction R00036 (hemB), as in step 4 of module M00121.
Step 4: Porphobilinogen <=> Hydroxymethylbilane. Reaction R00084 (hemC), as in step 5 of module M00121.
Step 5: Hydroxymethylbilane <=> Uroporphyrinogen III. Reaction R03165 (NBT05_05860, NBT05_06020), as in step 6 of module M00121.
Step 6: Uroporphyrinogen III <=> Precorrin 2. 2 S-Adenosyl-L-methionine + Uroporphyrinogen III <=> 2 S-Adenosyl-L-homocysteine + Precorrin 2 (R03194, EC 2.1.1.107). Catalysed by uroporphyrin-III C-methyltransferase: cobA (NBT05_00620).
Step 7: Precorrin 2 <=> Sirohydrochlorin. Precorrin 2 + NAD+ <=> Sirohydrochlorin + NADH + H+ (R03947, EC 1.3.1.76). Catalysed by precorrin-2 dehydrogenase: NBT05_00615.
Step 8: Sirohydrochlorin <=> Siroheme. Reaction R02864. No gene is listed for this step.

NAD biosynthesis, tryptophan => quinolinate => NAD (module M00912, partly present):
Step 1: L-Tryptophan <=> L-Formylkynurenine. L-Tryptophan + Oxygen <=> L-Formylkynurenine (R00678, EC 1.13.11.11). Catalysed by tryptophan 2,3-dioxygenase: NBT05_06545.
Step 2: L-Formylkynurenine <=> L-Kynurenine. Reaction R01959. No gene is listed for this step.
Step 3: L-Kynurenine <=> 3-Hydroxy-L-kynurenine. L-Kynurenine + Oxygen + NADPH + H+ <=> 3-Hydroxy-L-kynurenine + NADP+ + H2O (R01960, EC 1.14.13.9). Catalysed by kynurenine 3-monooxygenase: NBT05_16400.
Step 4: 3-Hydroxy-L-kynurenine <=> 3-Hydroxyanthranilate. 3-Hydroxy-L-kynurenine + H2O <=> 3-Hydroxyanthranilate + L-Alanine (R02668, EC 3.7.1.3). Catalysed by kynureninase: kynU (NBT05_10200).
Step 5: 3-Hydroxyanthranilate <=> 2-Amino-3-carboxymuconate semialdehyde. 3-Hydroxyanthranilate + Oxygen <=> 2-Amino-3-carboxymuconate semialdehyde (R02665, EC 1.13.11.6). Catalysed by 3-hydroxyanthranilate 3,4-dioxygenase: NBT05_04070.
Step 6: 2-Amino-3-carboxymuconate semialdehyde <=> Quinolinate. Quinolinate + H2O <=> 2-Amino-3-carboxymuconate semialdehyde (R04293). Non-enzymatic.
Step 7: Quinolinate <=> Nicotinate D-ribonucleotide. Nicotinate D-ribonucleotide + Diphosphate + CO2 <=> Quinolinate + 5-Phospho-alpha-D-ribose 1-diphosphate (R03348, EC 2.4.2.19). Catalysed by nicotinate-nucleotide pyrophosphorylase (carboxylating): nadC (NBT05_14060).
Step 8: Nicotinate D-ribonucleotide <=> Deamino-NAD+. ATP + Nicotinate D-ribonucleotide <=> Diphosphate + Deamino-NAD+ (R03005, EC 2.7.7.18). Catalysed by nicotinate-nucleotide adenylyltransferase: nadD (NBT05_05790).
Step 9: Deamino-NAD+ <=> NAD+. ATP + Deamino-NAD+ + Ammonia <=> AMP + Diphosphate + NAD+ (R00189, EC 6.3.1.5). Catalysed by NAD+ synthase: nadE (NBT05_08490).

De novo pyrimidine biosynthesis, glutamine (+ PRPP) => UMP (module M00051, partly present):
Step 1: L-Glutamine <=> Carbamoyl phosphate. 2 ATP + L-Glutamine + HCO3- + H2O <=> 2 ADP + Orthophosphate + L-Glutamate + Carbamoyl phosphate (R00575, EC 6.3.5.5). Catalysed by carbamoyl-phosphate synthase large subunit: NBT05_07790, carB (NBT05_17575); carbamoyl-phosphate synthase small subunit: carA (NBT05_09580).
Step 2: Carbamoyl phosphate <=> N-Carbamoyl-L-aspartate. Carbamoyl phosphate + L-Aspartate <=> Orthophosphate + N-Carbamoyl-L-aspartate (R01397, EC 2.1.3.2). Catalysed by aspartate carbamoyltransferase catalytic subunit: NBT05_15070.
Step 3: N-Carbamoyl-L-aspartate <=> (S)-Dihydroorotate. (S)-Dihydroorotate + H2O <=> N-Carbamoyl-L-aspartate (R01993, EC 3.5.2.3). Catalysed by dihydroorotase: NBT05_06035, NBT05_12000.
Step 4: (S)-Dihydroorotate <=> Orotate. (S)-Dihydroorotate + Quinone <=> Orotate + Hydroquinone (R01868, EC 1.3.5.2). Catalysed by dihydroorotate dehydrogenase: NBT05_15980.
Step 5: Orotate + 5-Phospho-alpha-D-ribose 1-diphosphate <=> Orotidine 5'-phosphate. Orotidine 5'-phosphate + Diphosphate <=> Orotate + 5-Phospho-alpha-D-ribose 1-diphosphate (R01870, EC 2.4.2.10). Catalysed by orotate phosphoribosyltransferase: pyrE (NBT05_16615).
Step 6: Orotidine 5'-phosphate <=> UMP. Orotidine 5'-phosphate <=> UMP + CO2 (R00965, EC 4.1.1.23). Catalysed by orotidine-5'-phosphate decarboxylase: pyrF (NBT05_00245).

Arginine biosynthesis, glutamate => acetylcitrulline => arginine (module M00845, partly present):
Step 1: L-Glutamate <=> N-Acetyl-L-glutamate. Reaction R00259. No gene is listed for this step.
Step 2: N-Acetyl-L-glutamate <=> N-Acetyl-L-glutamate 5-phosphate. ATP + N-Acetyl-L-glutamate <=> ADP + N-Acetyl-L-glutamate 5-phosphate (R02649, EC 2.7.2.8). Catalysed by acetylglutamate kinase: argB (NBT05_13260).
